Transport, Outer Membrane Porin in Escherichia coli str. K-12 substr. MG1655 (part 4 of 8)
Subsystem of iML1515_RBA (SchubertP/DeleteriousGenes), a genome-scale metabolic model of Escherichia coli str. K-12 substr. MG1655. It holds 1101 reactions and 6 genes.

reaction | equation | compartment | EC | gene rule | PMID
Isethionate transport via diffusion (extracellular to periplasm) (iso4) | Isethionic acid [extracellular space] + rev efficiency ISETACtex_iso4_enzyme [cytosol] <-> Isethionic acid [periplasm] + fwd efficiency ISETACtex_iso4_enzyme [cytosol] | several | - | ompC | -
UDPglucose transport via diffusion (extracellular to periplasm) (iso1) | UDPglucose [extracellular space] + rev efficiency UDPGtex_iso1_enzyme [cytosol] <-> UDPglucose [periplasm] + fwd efficiency UDPGtex_iso1_enzyme [cytosol] | several | - | phoE | -
UDPglucose transport via diffusion (extracellular to periplasm) (iso2) | UDPglucose [extracellular space] + rev efficiency UDPGtex_iso2_enzyme [cytosol] <-> UDPglucose [periplasm] + fwd efficiency UDPGtex_iso2_enzyme [cytosol] | several | - | ompF | -
UDPglucose transport via diffusion (extracellular to periplasm) (iso3) | UDPglucose [extracellular space] + rev efficiency UDPGtex_iso3_enzyme [cytosol] <-> UDPglucose [periplasm] + fwd efficiency UDPGtex_iso3_enzyme [cytosol] | several | - | ompN | -
UDPglucose transport via diffusion (extracellular to periplasm) (iso4) | UDPglucose [extracellular space] + rev efficiency UDPGtex_iso4_enzyme [cytosol] <-> UDPglucose [periplasm] + fwd efficiency UDPGtex_iso4_enzyme [cytosol] | several | - | ompC | -
UDPgalactose transport via diffusion (extracellular to periplasm) (iso1) | UDPgalactose [extracellular space] + rev efficiency UDPGALtex_iso1_enzyme [cytosol] <-> UDPgalactose [periplasm] + fwd efficiency UDPGALtex_iso1_enzyme [cytosol] | several | - | phoE | -
UDPgalactose transport via diffusion (extracellular to periplasm) (iso2) | UDPgalactose [extracellular space] + rev efficiency UDPGALtex_iso2_enzyme [cytosol] <-> UDPgalactose [periplasm] + fwd efficiency UDPGALtex_iso2_enzyme [cytosol] | several | - | ompF | -
UDPgalactose transport via diffusion (extracellular to periplasm) (iso3) | UDPgalactose [extracellular space] + rev efficiency UDPGALtex_iso3_enzyme [cytosol] <-> UDPgalactose [periplasm] + fwd efficiency UDPGALtex_iso3_enzyme [cytosol] | several | - | ompN | -
UDPgalactose transport via diffusion (extracellular to periplasm) (iso4) | UDPgalactose [extracellular space] + rev efficiency UDPGALtex_iso4_enzyme [cytosol] <-> UDPgalactose [periplasm] + fwd efficiency UDPGALtex_iso4_enzyme [cytosol] | several | - | ompC | -
N-acetyl-D-glucosamine 1-phosphate transport via diffusion (extracellular to periplasm) (iso1) | N-Acetyl-D-glucosamine 1-phosphate [extracellular space] + rev efficiency ACGAM1Ptex_iso1_enzyme [cytosol] <-> N-Acetyl-D-glucosamine 1-phosphate [periplasm] + fwd efficiency ACGAM1Ptex_iso1_enzyme [cytosol] | several | - | phoE | -
N-acetyl-D-glucosamine 1-phosphate transport via diffusion (extracellular to periplasm) (iso2) | N-Acetyl-D-glucosamine 1-phosphate [extracellular space] + rev efficiency ACGAM1Ptex_iso2_enzyme [cytosol] <-> N-Acetyl-D-glucosamine 1-phosphate [periplasm] + fwd efficiency ACGAM1Ptex_iso2_enzyme [cytosol] | several | - | ompF | -
N-acetyl-D-glucosamine 1-phosphate transport via diffusion (extracellular to periplasm) (iso3) | N-Acetyl-D-glucosamine 1-phosphate [extracellular space] + rev efficiency ACGAM1Ptex_iso3_enzyme [cytosol] <-> N-Acetyl-D-glucosamine 1-phosphate [periplasm] + fwd efficiency ACGAM1Ptex_iso3_enzyme [cytosol] | several | - | ompN | -
N-acetyl-D-glucosamine 1-phosphate transport via diffusion (extracellular to periplasm) (iso4) | N-Acetyl-D-glucosamine 1-phosphate [extracellular space] + rev efficiency ACGAM1Ptex_iso4_enzyme [cytosol] <-> N-Acetyl-D-glucosamine 1-phosphate [periplasm] + fwd efficiency ACGAM1Ptex_iso4_enzyme [cytosol] | several | - | ompC | -
UDP-N-acetyl-D-glucosamine transport via diffusion (extracellular to periplasm) (iso1) | UDP-N-acetyl-D-glucosamine [extracellular space] + rev efficiency UACGAMtex_iso1_enzyme [cytosol] <-> UDP-N-acetyl-D-glucosamine [periplasm] + fwd efficiency UACGAMtex_iso1_enzyme [cytosol] | several | - | phoE | -
UDP-N-acetyl-D-glucosamine transport via diffusion (extracellular to periplasm) (iso2) | UDP-N-acetyl-D-glucosamine [extracellular space] + rev efficiency UACGAMtex_iso2_enzyme [cytosol] <-> UDP-N-acetyl-D-glucosamine [periplasm] + fwd efficiency UACGAMtex_iso2_enzyme [cytosol] | several | - | ompF | -
UDP-N-acetyl-D-glucosamine transport via diffusion (extracellular to periplasm) (iso3) | UDP-N-acetyl-D-glucosamine [extracellular space] + rev efficiency UACGAMtex_iso3_enzyme [cytosol] <-> UDP-N-acetyl-D-glucosamine [periplasm] + fwd efficiency UACGAMtex_iso3_enzyme [cytosol] | several | - | ompN | -
UDP-N-acetyl-D-glucosamine transport via diffusion (extracellular to periplasm) (iso4) | UDP-N-acetyl-D-glucosamine [extracellular space] + rev efficiency UACGAMtex_iso4_enzyme [cytosol] <-> UDP-N-acetyl-D-glucosamine [periplasm] + fwd efficiency UACGAMtex_iso4_enzyme [cytosol] | several | - | ompC | -
UDP-N-acetyl-D-galactosamine transport via diffusion (extracellular to periplasm) (iso1) | UDP-N-acetyl-D-galactosamine [extracellular space] + rev efficiency UDPACGALtex_iso1_enzyme [cytosol] <-> UDP-N-acetyl-D-galactosamine [periplasm] + fwd efficiency UDPACGALtex_iso1_enzyme [cytosol] | several | - | phoE | -
UDP-N-acetyl-D-galactosamine transport via diffusion (extracellular to periplasm) (iso2) | UDP-N-acetyl-D-galactosamine [extracellular space] + rev efficiency UDPACGALtex_iso2_enzyme [cytosol] <-> UDP-N-acetyl-D-galactosamine [periplasm] + fwd efficiency UDPACGALtex_iso2_enzyme [cytosol] | several | - | ompF | -
UDP-N-acetyl-D-galactosamine transport via diffusion (extracellular to periplasm) (iso3) | UDP-N-acetyl-D-galactosamine [extracellular space] + rev efficiency UDPACGALtex_iso3_enzyme [cytosol] <-> UDP-N-acetyl-D-galactosamine [periplasm] + fwd efficiency UDPACGALtex_iso3_enzyme [cytosol] | several | - | ompN | -
UDP-N-acetyl-D-galactosamine transport via diffusion (extracellular to periplasm) (iso4) | UDP-N-acetyl-D-galactosamine [extracellular space] + rev efficiency UDPACGALtex_iso4_enzyme [cytosol] <-> UDP-N-acetyl-D-galactosamine [periplasm] + fwd efficiency UDPACGALtex_iso4_enzyme [cytosol] | several | - | ompC | -
Cyanide transport via diffusion (extracellular to periplasm) (iso1) | Hydrogen cyanide [extracellular space] + rev efficiency CYANtex_iso1_enzyme [cytosol] <-> Hydrogen cyanide [periplasm] + fwd efficiency CYANtex_iso1_enzyme [cytosol] | several | - | phoE | -
Cyanide transport via diffusion (extracellular to periplasm) (iso2) | Hydrogen cyanide [extracellular space] + rev efficiency CYANtex_iso2_enzyme [cytosol] <-> Hydrogen cyanide [periplasm] + fwd efficiency CYANtex_iso2_enzyme [cytosol] | several | - | ompF | -
Cyanide transport via diffusion (extracellular to periplasm) (iso3) | Hydrogen cyanide [extracellular space] + rev efficiency CYANtex_iso3_enzyme [cytosol] <-> Hydrogen cyanide [periplasm] + fwd efficiency CYANtex_iso3_enzyme [cytosol] | several | - | ompN | -
Cyanide transport via diffusion (extracellular to periplasm) (iso4) | Hydrogen cyanide [extracellular space] + rev efficiency CYANtex_iso4_enzyme [cytosol] <-> Hydrogen cyanide [periplasm] + fwd efficiency CYANtex_iso4_enzyme [cytosol] | several | - | ompC | -
Sulfite transport via diffusion (extracellular to periplasm) (iso1) | Sulfite [extracellular space] + rev efficiency SO3tex_iso1_enzyme [cytosol] <-> Sulfite [periplasm] + fwd efficiency SO3tex_iso1_enzyme [cytosol] | several | - | phoE | -
Sulfite transport via diffusion (extracellular to periplasm) (iso2) | Sulfite [extracellular space] + rev efficiency SO3tex_iso2_enzyme [cytosol] <-> Sulfite [periplasm] + fwd efficiency SO3tex_iso2_enzyme [cytosol] | several | - | ompF | -
Sulfite transport via diffusion (extracellular to periplasm) (iso3) | Sulfite [extracellular space] + rev efficiency SO3tex_iso3_enzyme [cytosol] <-> Sulfite [periplasm] + fwd efficiency SO3tex_iso3_enzyme [cytosol] | several | - | ompN | -
Sulfite transport via diffusion (extracellular to periplasm) (iso4) | Sulfite [extracellular space] + rev efficiency SO3tex_iso4_enzyme [cytosol] <-> Sulfite [periplasm] + fwd efficiency SO3tex_iso4_enzyme [cytosol] | several | - | ompC | -
Thiocyanate transport via diffusion (extracellular to periplasm) (iso1) | Thiocyanate [extracellular space] + rev efficiency TCYNTtex_iso1_enzyme [cytosol] <-> Thiocyanate [periplasm] + fwd efficiency TCYNTtex_iso1_enzyme [cytosol] | several | - | phoE | -
Thiocyanate transport via diffusion (extracellular to periplasm) (iso2) | Thiocyanate [extracellular space] + rev efficiency TCYNTtex_iso2_enzyme [cytosol] <-> Thiocyanate [periplasm] + fwd efficiency TCYNTtex_iso2_enzyme [cytosol] | several | - | ompF | -
Thiocyanate transport via diffusion (extracellular to periplasm) (iso3) | Thiocyanate [extracellular space] + rev efficiency TCYNTtex_iso3_enzyme [cytosol] <-> Thiocyanate [periplasm] + fwd efficiency TCYNTtex_iso3_enzyme [cytosol] | several | - | ompN | -
Thiocyanate transport via diffusion (extracellular to periplasm) (iso4) | Thiocyanate [extracellular space] + rev efficiency TCYNTtex_iso4_enzyme [cytosol] <-> Thiocyanate [periplasm] + fwd efficiency TCYNTtex_iso4_enzyme [cytosol] | several | - | ompC | -
L-methionine S-oxide diffusion (extracellular) (iso1) | L-Methionine Sulfoxide [extracellular space] + rev efficiency METSOX1tex_iso1_enzyme [cytosol] <-> L-Methionine Sulfoxide [periplasm] + fwd efficiency METSOX1tex_iso1_enzyme [cytosol] | several | - | phoE | -
L-methionine S-oxide diffusion (extracellular) (iso2) | L-Methionine Sulfoxide [extracellular space] + rev efficiency METSOX1tex_iso2_enzyme [cytosol] <-> L-Methionine Sulfoxide [periplasm] + fwd efficiency METSOX1tex_iso2_enzyme [cytosol] | several | - | ompF | -
L-methionine S-oxide diffusion (extracellular) (iso3) | L-Methionine Sulfoxide [extracellular space] + rev efficiency METSOX1tex_iso3_enzyme [cytosol] <-> L-Methionine Sulfoxide [periplasm] + fwd efficiency METSOX1tex_iso3_enzyme [cytosol] | several | - | ompN | -
L-methionine S-oxide diffusion (extracellular) (iso4) | L-Methionine Sulfoxide [extracellular space] + rev efficiency METSOX1tex_iso4_enzyme [cytosol] <-> L-Methionine Sulfoxide [periplasm] + fwd efficiency METSOX1tex_iso4_enzyme [cytosol] | several | - | ompC | -
L-methionine R-oxide diffusion (extracellular) (iso1) | L-methionine-R-sulfoxide [extracellular space] + rev efficiency METSOX2tex_iso1_enzyme [cytosol] <-> L-methionine-R-sulfoxide [periplasm] + fwd efficiency METSOX2tex_iso1_enzyme [cytosol] | several | - | phoE | -
L-methionine R-oxide diffusion (extracellular) (iso2) | L-methionine-R-sulfoxide [extracellular space] + rev efficiency METSOX2tex_iso2_enzyme [cytosol] <-> L-methionine-R-sulfoxide [periplasm] + fwd efficiency METSOX2tex_iso2_enzyme [cytosol] | several | - | ompF | -
L-methionine R-oxide diffusion (extracellular) (iso3) | L-methionine-R-sulfoxide [extracellular space] + rev efficiency METSOX2tex_iso3_enzyme [cytosol] <-> L-methionine-R-sulfoxide [periplasm] + fwd efficiency METSOX2tex_iso3_enzyme [cytosol] | several | - | ompN | -
L-methionine R-oxide diffusion (extracellular) (iso4) | L-methionine-R-sulfoxide [extracellular space] + rev efficiency METSOX2tex_iso4_enzyme [cytosol] <-> L-methionine-R-sulfoxide [periplasm] + fwd efficiency METSOX2tex_iso4_enzyme [cytosol] | several | - | ompC | -
3UMP transport via diffusion (extracellular to periplasm) (iso1) | 3 UMP [extracellular space] + rev efficiency 3UMPtex_iso1_enzyme [cytosol] <-> 3 UMP [periplasm] + fwd efficiency 3UMPtex_iso1_enzyme [cytosol] | several | - | phoE | -
3UMP transport via diffusion (extracellular to periplasm) (iso2) | 3 UMP [extracellular space] + rev efficiency 3UMPtex_iso2_enzyme [cytosol] <-> 3 UMP [periplasm] + fwd efficiency 3UMPtex_iso2_enzyme [cytosol] | several | - | ompF | -
3UMP transport via diffusion (extracellular to periplasm) (iso3) | 3 UMP [extracellular space] + rev efficiency 3UMPtex_iso3_enzyme [cytosol] <-> 3 UMP [periplasm] + fwd efficiency 3UMPtex_iso3_enzyme [cytosol] | several | - | ompN | -
3UMP transport via diffusion (extracellular to periplasm) (iso4) | 3 UMP [extracellular space] + rev efficiency 3UMPtex_iso4_enzyme [cytosol] <-> 3 UMP [periplasm] + fwd efficiency 3UMPtex_iso4_enzyme [cytosol] | several | - | ompC | -
Methanesulfonate transport via diffusion (extracellular to periplasm) (iso1) | Methanesulfonate [extracellular space] + rev efficiency MSO3tex_iso1_enzyme [cytosol] <-> Methanesulfonate [periplasm] + fwd efficiency MSO3tex_iso1_enzyme [cytosol] | several | - | phoE | -
Methanesulfonate transport via diffusion (extracellular to periplasm) (iso2) | Methanesulfonate [extracellular space] + rev efficiency MSO3tex_iso2_enzyme [cytosol] <-> Methanesulfonate [periplasm] + fwd efficiency MSO3tex_iso2_enzyme [cytosol] | several | - | ompF | -
Methanesulfonate transport via diffusion (extracellular to periplasm) (iso3) | Methanesulfonate [extracellular space] + rev efficiency MSO3tex_iso3_enzyme [cytosol] <-> Methanesulfonate [periplasm] + fwd efficiency MSO3tex_iso3_enzyme [cytosol] | several | - | ompN | -
Methanesulfonate transport via diffusion (extracellular to periplasm) (iso4) | Methanesulfonate [extracellular space] + rev efficiency MSO3tex_iso4_enzyme [cytosol] <-> Methanesulfonate [periplasm] + fwd efficiency MSO3tex_iso4_enzyme [cytosol] | several | - | ompC | -
3GMP transport via diffusion (extracellular to periplasm) (iso1) | Guanosine 3 phosphate [extracellular space] + rev efficiency 3GMPtex_iso1_enzyme [cytosol] <-> Guanosine 3 phosphate [periplasm] + fwd efficiency 3GMPtex_iso1_enzyme [cytosol] | several | - | phoE | -
3GMP transport via diffusion (extracellular to periplasm) (iso2) | Guanosine 3 phosphate [extracellular space] + rev efficiency 3GMPtex_iso2_enzyme [cytosol] <-> Guanosine 3 phosphate [periplasm] + fwd efficiency 3GMPtex_iso2_enzyme [cytosol] | several | - | ompF | -
3GMP transport via diffusion (extracellular to periplasm) (iso3) | Guanosine 3 phosphate [extracellular space] + rev efficiency 3GMPtex_iso3_enzyme [cytosol] <-> Guanosine 3 phosphate [periplasm] + fwd efficiency 3GMPtex_iso3_enzyme [cytosol] | several | - | ompN | -
3GMP transport via diffusion (extracellular to periplasm) (iso4) | Guanosine 3 phosphate [extracellular space] + rev efficiency 3GMPtex_iso4_enzyme [cytosol] <-> Guanosine 3 phosphate [periplasm] + fwd efficiency 3GMPtex_iso4_enzyme [cytosol] | several | - | ompC | -
Sulfate transport via diffusion (extracellular to periplasm) (iso1) | Sulfate [extracellular space] + rev efficiency SO4tex_iso1_enzyme [cytosol] <-> Sulfate [periplasm] + fwd efficiency SO4tex_iso1_enzyme [cytosol] | several | - | phoE | -
Sulfate transport via diffusion (extracellular to periplasm) (iso2) | Sulfate [extracellular space] + rev efficiency SO4tex_iso2_enzyme [cytosol] <-> Sulfate [periplasm] + fwd efficiency SO4tex_iso2_enzyme [cytosol] | several | - | ompF | -
Sulfate transport via diffusion (extracellular to periplasm) (iso3) | Sulfate [extracellular space] + rev efficiency SO4tex_iso3_enzyme [cytosol] <-> Sulfate [periplasm] + fwd efficiency SO4tex_iso3_enzyme [cytosol] | several | - | ompN | -
Sulfate transport via diffusion (extracellular to periplasm) (iso4) | Sulfate [extracellular space] + rev efficiency SO4tex_iso4_enzyme [cytosol] <-> Sulfate [periplasm] + fwd efficiency SO4tex_iso4_enzyme [cytosol] | several | - | ompC | -
Dopamine transport via diffusion (extracellular to periplasm) (iso1) | Dopamine [extracellular space] + rev efficiency DOPAtex_iso1_enzyme [cytosol] <-> Dopamine [periplasm] + fwd efficiency DOPAtex_iso1_enzyme [cytosol] | several | - | phoE | -
Dopamine transport via diffusion (extracellular to periplasm) (iso2) | Dopamine [extracellular space] + rev efficiency DOPAtex_iso2_enzyme [cytosol] <-> Dopamine [periplasm] + fwd efficiency DOPAtex_iso2_enzyme [cytosol] | several | - | ompF | -
Dopamine transport via diffusion (extracellular to periplasm) (iso3) | Dopamine [extracellular space] + rev efficiency DOPAtex_iso3_enzyme [cytosol] <-> Dopamine [periplasm] + fwd efficiency DOPAtex_iso3_enzyme [cytosol] | several | - | ompN | -
Dopamine transport via diffusion (extracellular to periplasm) (iso4) | Dopamine [extracellular space] + rev efficiency DOPAtex_iso4_enzyme [cytosol] <-> Dopamine [periplasm] + fwd efficiency DOPAtex_iso4_enzyme [cytosol] | several | - | ompC | -
4-hydroxyphenylacetaldehyde transport via diffusion (extracellular to periplasm) (iso1) | 4-Hydroxyphenylacetaldehyde [extracellular space] + rev efficiency 4HOXPACDtex_iso1_enzyme [cytosol] <-> 4-Hydroxyphenylacetaldehyde [periplasm] + fwd efficiency 4HOXPACDtex_iso1_enzyme [cytosol] | several | - | phoE | -
4-hydroxyphenylacetaldehyde transport via diffusion (extracellular to periplasm) (iso2) | 4-Hydroxyphenylacetaldehyde [extracellular space] + rev efficiency 4HOXPACDtex_iso2_enzyme [cytosol] <-> 4-Hydroxyphenylacetaldehyde [periplasm] + fwd efficiency 4HOXPACDtex_iso2_enzyme [cytosol] | several | - | ompF | -
4-hydroxyphenylacetaldehyde transport via diffusion (extracellular to periplasm) (iso3) | 4-Hydroxyphenylacetaldehyde [extracellular space] + rev efficiency 4HOXPACDtex_iso3_enzyme [cytosol] <-> 4-Hydroxyphenylacetaldehyde [periplasm] + fwd efficiency 4HOXPACDtex_iso3_enzyme [cytosol] | several | - | ompN | -
4-hydroxyphenylacetaldehyde transport via diffusion (extracellular to periplasm) (iso4) | 4-Hydroxyphenylacetaldehyde [extracellular space] + rev efficiency 4HOXPACDtex_iso4_enzyme [cytosol] <-> 4-Hydroxyphenylacetaldehyde [periplasm] + fwd efficiency 4HOXPACDtex_iso4_enzyme [cytosol] | several | - | ompC | -
Spermidine transport via diffusion (extracellular to periplasm) (iso1) | Spermidine [extracellular space] + rev efficiency SPMDtex_iso1_enzyme [cytosol] <-> Spermidine [periplasm] + fwd efficiency SPMDtex_iso1_enzyme [cytosol] | several | - | phoE | -
Spermidine transport via diffusion (extracellular to periplasm) (iso2) | Spermidine [extracellular space] + rev efficiency SPMDtex_iso2_enzyme [cytosol] <-> Spermidine [periplasm] + fwd efficiency SPMDtex_iso2_enzyme [cytosol] | several | - | ompF | -
Spermidine transport via diffusion (extracellular to periplasm) (iso3) | Spermidine [extracellular space] + rev efficiency SPMDtex_iso3_enzyme [cytosol] <-> Spermidine [periplasm] + fwd efficiency SPMDtex_iso3_enzyme [cytosol] | several | - | ompN | -
Spermidine transport via diffusion (extracellular to periplasm) (iso4) | Spermidine [extracellular space] + rev efficiency SPMDtex_iso4_enzyme [cytosol] <-> Spermidine [periplasm] + fwd efficiency SPMDtex_iso4_enzyme [cytosol] | several | - | ompC | -
Ethanolamine transport via diffusion (extracellular) (iso1) | Ethanolamine [extracellular space] + rev efficiency ETHAtex_iso1_enzyme [cytosol] <-> Ethanolamine [periplasm] + fwd efficiency ETHAtex_iso1_enzyme [cytosol] | several | - | phoE | -
Ethanolamine transport via diffusion (extracellular) (iso2) | Ethanolamine [extracellular space] + rev efficiency ETHAtex_iso2_enzyme [cytosol] <-> Ethanolamine [periplasm] + fwd efficiency ETHAtex_iso2_enzyme [cytosol] | several | - | ompF | -
Ethanolamine transport via diffusion (extracellular) (iso3) | Ethanolamine [extracellular space] + rev efficiency ETHAtex_iso3_enzyme [cytosol] <-> Ethanolamine [periplasm] + fwd efficiency ETHAtex_iso3_enzyme [cytosol] | several | - | ompN | -
Ethanolamine transport via diffusion (extracellular) (iso4) | Ethanolamine [extracellular space] + rev efficiency ETHAtex_iso4_enzyme [cytosol] <-> Ethanolamine [periplasm] + fwd efficiency ETHAtex_iso4_enzyme [cytosol] | several | - | ompC | -
Glycerophosphserine transport via diffusion (extracellular to periplasm) (iso1) | Glycerophosphoserine [extracellular space] + rev efficiency G3PStex_iso1_enzyme [cytosol] <-> Glycerophosphoserine [periplasm] + fwd efficiency G3PStex_iso1_enzyme [cytosol] | several | - | phoE | -
Glycerophosphserine transport via diffusion (extracellular to periplasm) (iso2) | Glycerophosphoserine [extracellular space] + rev efficiency G3PStex_iso2_enzyme [cytosol] <-> Glycerophosphoserine [periplasm] + fwd efficiency G3PStex_iso2_enzyme [cytosol] | several | - | ompF | -
Glycerophosphserine transport via diffusion (extracellular to periplasm) (iso3) | Glycerophosphoserine [extracellular space] + rev efficiency G3PStex_iso3_enzyme [cytosol] <-> Glycerophosphoserine [periplasm] + fwd efficiency G3PStex_iso3_enzyme [cytosol] | several | - | ompN | -
Glycerophosphserine transport via diffusion (extracellular to periplasm) (iso4) | Glycerophosphoserine [extracellular space] + rev efficiency G3PStex_iso4_enzyme [cytosol] <-> Glycerophosphoserine [periplasm] + fwd efficiency G3PStex_iso4_enzyme [cytosol] | several | - | ompC | -
Succinate transport via diffusion (extracellular to periplasm) (iso1) | Succinate [extracellular space] + rev efficiency SUCCtex_iso1_enzyme [cytosol] <-> Succinate [periplasm] + fwd efficiency SUCCtex_iso1_enzyme [cytosol] | several | - | phoE | -
Succinate transport via diffusion (extracellular to periplasm) (iso2) | Succinate [extracellular space] + rev efficiency SUCCtex_iso2_enzyme [cytosol] <-> Succinate [periplasm] + fwd efficiency SUCCtex_iso2_enzyme [cytosol] | several | - | ompF | -
Succinate transport via diffusion (extracellular to periplasm) (iso3) | Succinate [extracellular space] + rev efficiency SUCCtex_iso3_enzyme [cytosol] <-> Succinate [periplasm] + fwd efficiency SUCCtex_iso3_enzyme [cytosol] | several | - | ompN | -
Succinate transport via diffusion (extracellular to periplasm) (iso4) | Succinate [extracellular space] + rev efficiency SUCCtex_iso4_enzyme [cytosol] <-> Succinate [periplasm] + fwd efficiency SUCCtex_iso4_enzyme [cytosol] | several | - | ompC | -
Sucrose transport transport via diffusion (extracellular to periplasm) (iso1) | Sucrose [extracellular space] + rev efficiency SUCRtex_iso1_enzyme [cytosol] <-> Sucrose [periplasm] + fwd efficiency SUCRtex_iso1_enzyme [cytosol] | several | - | phoE | -
Sucrose transport transport via diffusion (extracellular to periplasm) (iso2) | Sucrose [extracellular space] + rev efficiency SUCRtex_iso2_enzyme [cytosol] <-> Sucrose [periplasm] + fwd efficiency SUCRtex_iso2_enzyme [cytosol] | several | - | ompF | -
Sucrose transport transport via diffusion (extracellular to periplasm) (iso3) | Sucrose [extracellular space] + rev efficiency SUCRtex_iso3_enzyme [cytosol] <-> Sucrose [periplasm] + fwd efficiency SUCRtex_iso3_enzyme [cytosol] | several | - | ompN | -
Sucrose transport transport via diffusion (extracellular to periplasm) (iso4) | Sucrose [extracellular space] + rev efficiency SUCRtex_iso4_enzyme [cytosol] <-> Sucrose [periplasm] + fwd efficiency SUCRtex_iso4_enzyme [cytosol] | several | - | ompC | -
Glycerol-2-phosphate transport via diffusion (extracellular to periplasm) (iso1) | Glycerol 2-phosphate [extracellular space] + rev efficiency GLYC2Ptex_iso1_enzyme [cytosol] <-> Glycerol 2-phosphate [periplasm] + fwd efficiency GLYC2Ptex_iso1_enzyme [cytosol] | several | - | phoE | -
Glycerol-2-phosphate transport via diffusion (extracellular to periplasm) (iso2) | Glycerol 2-phosphate [extracellular space] + rev efficiency GLYC2Ptex_iso2_enzyme [cytosol] <-> Glycerol 2-phosphate [periplasm] + fwd efficiency GLYC2Ptex_iso2_enzyme [cytosol] | several | - | ompF | -
Glycerol-2-phosphate transport via diffusion (extracellular to periplasm) (iso3) | Glycerol 2-phosphate [extracellular space] + rev efficiency GLYC2Ptex_iso3_enzyme [cytosol] <-> Glycerol 2-phosphate [periplasm] + fwd efficiency GLYC2Ptex_iso3_enzyme [cytosol] | several | - | ompN | -
Glycerol-2-phosphate transport via diffusion (extracellular to periplasm) (iso4) | Glycerol 2-phosphate [extracellular space] + rev efficiency GLYC2Ptex_iso4_enzyme [cytosol] <-> Glycerol 2-phosphate [periplasm] + fwd efficiency GLYC2Ptex_iso4_enzyme [cytosol] | several | - | ompC | -
Phospho-L-serine transport via diffusion (extracellular to periplasm) (iso1) | O-Phospho-L-serine [extracellular space] + rev efficiency PSERtex_iso1_enzyme [cytosol] <-> O-Phospho-L-serine [periplasm] + fwd efficiency PSERtex_iso1_enzyme [cytosol] | several | - | phoE | -
Phospho-L-serine transport via diffusion (extracellular to periplasm) (iso2) | O-Phospho-L-serine [extracellular space] + rev efficiency PSERtex_iso2_enzyme [cytosol] <-> O-Phospho-L-serine [periplasm] + fwd efficiency PSERtex_iso2_enzyme [cytosol] | several | - | ompF | -
Phospho-L-serine transport via diffusion (extracellular to periplasm) (iso3) | O-Phospho-L-serine [extracellular space] + rev efficiency PSERtex_iso3_enzyme [cytosol] <-> O-Phospho-L-serine [periplasm] + fwd efficiency PSERtex_iso3_enzyme [cytosol] | several | - | ompN | -
Phospho-L-serine transport via diffusion (extracellular to periplasm) (iso4) | O-Phospho-L-serine [extracellular space] + rev efficiency PSERtex_iso4_enzyme [cytosol] <-> O-Phospho-L-serine [periplasm] + fwd efficiency PSERtex_iso4_enzyme [cytosol] | several | - | ompC | -
Tartrate transport via diffusion (extracellular to periplasm) (iso1) | L-tartrate [extracellular space] + rev efficiency TARTRtex_iso1_enzyme [cytosol] <-> L-tartrate [periplasm] + fwd efficiency TARTRtex_iso1_enzyme [cytosol] | several | - | phoE | -
Tartrate transport via diffusion (extracellular to periplasm) (iso2) | L-tartrate [extracellular space] + rev efficiency TARTRtex_iso2_enzyme [cytosol] <-> L-tartrate [periplasm] + fwd efficiency TARTRtex_iso2_enzyme [cytosol] | several | - | ompF | -
Tartrate transport via diffusion (extracellular to periplasm) (iso3) | L-tartrate [extracellular space] + rev efficiency TARTRtex_iso3_enzyme [cytosol] <-> L-tartrate [periplasm] + fwd efficiency TARTRtex_iso3_enzyme [cytosol] | several | - | ompN | -
Tartrate transport via diffusion (extracellular to periplasm) (iso4) | L-tartrate [extracellular space] + rev efficiency TARTRtex_iso4_enzyme [cytosol] <-> L-tartrate [periplasm] + fwd efficiency TARTRtex_iso4_enzyme [cytosol] | several | - | ompC | -
Ribose 5-phosphate transport via diffusion (extracellular to periplasm) (iso1) | Alpha-D-Ribose 5-phosphate [extracellular space] + rev efficiency R5Ptex_iso1_enzyme [cytosol] <-> Alpha-D-Ribose 5-phosphate [periplasm] + fwd efficiency R5Ptex_iso1_enzyme [cytosol] | several | - | phoE | -
Ribose 5-phosphate transport via diffusion (extracellular to periplasm) (iso2) | Alpha-D-Ribose 5-phosphate [extracellular space] + rev efficiency R5Ptex_iso2_enzyme [cytosol] <-> Alpha-D-Ribose 5-phosphate [periplasm] + fwd efficiency R5Ptex_iso2_enzyme [cytosol] | several | - | ompF | -
Ribose 5-phosphate transport via diffusion (extracellular to periplasm) (iso3) | Alpha-D-Ribose 5-phosphate [extracellular space] + rev efficiency R5Ptex_iso3_enzyme [cytosol] <-> Alpha-D-Ribose 5-phosphate [periplasm] + fwd efficiency R5Ptex_iso3_enzyme [cytosol] | several | - | ompN | -
Ribose 5-phosphate transport via diffusion (extracellular to periplasm) (iso4) | Alpha-D-Ribose 5-phosphate [extracellular space] + rev efficiency R5Ptex_iso4_enzyme [cytosol] <-> Alpha-D-Ribose 5-phosphate [periplasm] + fwd efficiency R5Ptex_iso4_enzyme [cytosol] | several | - | ompC | -
Phospho-L-threonine transport via diffusion (extracellular to periplasm) (iso1) | L-Threonine O-3-phosphate [extracellular space] + rev efficiency THRPtex_iso1_enzyme [cytosol] <-> L-Threonine O-3-phosphate [periplasm] + fwd efficiency THRPtex_iso1_enzyme [cytosol] | several | - | phoE | -
Phospho-L-threonine transport via diffusion (extracellular to periplasm) (iso2) | L-Threonine O-3-phosphate [extracellular space] + rev efficiency THRPtex_iso2_enzyme [cytosol] <-> L-Threonine O-3-phosphate [periplasm] + fwd efficiency THRPtex_iso2_enzyme [cytosol] | several | - | ompF | -
Phospho-L-threonine transport via diffusion (extracellular to periplasm) (iso3) | L-Threonine O-3-phosphate [extracellular space] + rev efficiency THRPtex_iso3_enzyme [cytosol] <-> L-Threonine O-3-phosphate [periplasm] + fwd efficiency THRPtex_iso3_enzyme [cytosol] | several | - | ompN | -
Phospho-L-threonine transport via diffusion (extracellular to periplasm) (iso4) | L-Threonine O-3-phosphate [extracellular space] + rev efficiency THRPtex_iso4_enzyme [cytosol] <-> L-Threonine O-3-phosphate [periplasm] + fwd efficiency THRPtex_iso4_enzyme [cytosol] | several | - | ompC | -
Phopho-L-tyrosine transport via diffusion (extracellular to periplasm) (iso1) | Phosphotyrosine [extracellular space] + rev efficiency TYRPtex_iso1_enzyme [cytosol] <-> Phosphotyrosine [periplasm] + fwd efficiency TYRPtex_iso1_enzyme [cytosol] | several | - | phoE | -
Phopho-L-tyrosine transport via diffusion (extracellular to periplasm) (iso2) | Phosphotyrosine [extracellular space] + rev efficiency TYRPtex_iso2_enzyme [cytosol] <-> Phosphotyrosine [periplasm] + fwd efficiency TYRPtex_iso2_enzyme [cytosol] | several | - | ompF | -
Phopho-L-tyrosine transport via diffusion (extracellular to periplasm) (iso3) | Phosphotyrosine [extracellular space] + rev efficiency TYRPtex_iso3_enzyme [cytosol] <-> Phosphotyrosine [periplasm] + fwd efficiency TYRPtex_iso3_enzyme [cytosol] | several | - | ompN | -
Phopho-L-tyrosine transport via diffusion (extracellular to periplasm) (iso4) | Phosphotyrosine [extracellular space] + rev efficiency TYRPtex_iso4_enzyme [cytosol] <-> Phosphotyrosine [periplasm] + fwd efficiency TYRPtex_iso4_enzyme [cytosol] | several | - | ompC | -
Taurine transport via diffusion (extracellular to periplasm) (iso1) | Taurine [extracellular space] + rev efficiency TAURtex_iso1_enzyme [cytosol] <-> Taurine [periplasm] + fwd efficiency TAURtex_iso1_enzyme [cytosol] | several | - | phoE | -
Taurine transport via diffusion (extracellular to periplasm) (iso2) | Taurine [extracellular space] + rev efficiency TAURtex_iso2_enzyme [cytosol] <-> Taurine [periplasm] + fwd efficiency TAURtex_iso2_enzyme [cytosol] | several | - | ompF | -
Taurine transport via diffusion (extracellular to periplasm) (iso3) | Taurine [extracellular space] + rev efficiency TAURtex_iso3_enzyme [cytosol] <-> Taurine [periplasm] + fwd efficiency TAURtex_iso3_enzyme [cytosol] | several | - | ompN | -
Taurine transport via diffusion (extracellular to periplasm) (iso4) | Taurine [extracellular space] + rev efficiency TAURtex_iso4_enzyme [cytosol] <-> Taurine [periplasm] + fwd efficiency TAURtex_iso4_enzyme [cytosol] | several | - | ompC | -
L-threonine transport via diffusion (extracellular to periplasm) (iso1) | L-Threonine [extracellular space] + rev efficiency THRtex_iso1_enzyme [cytosol] <-> L-Threonine [periplasm] + fwd efficiency THRtex_iso1_enzyme [cytosol] | several | - | phoE | -
L-threonine transport via diffusion (extracellular to periplasm) (iso2) | L-Threonine [extracellular space] + rev efficiency THRtex_iso2_enzyme [cytosol] <-> L-Threonine [periplasm] + fwd efficiency THRtex_iso2_enzyme [cytosol] | several | - | ompF | -
L-threonine transport via diffusion (extracellular to periplasm) (iso3) | L-Threonine [extracellular space] + rev efficiency THRtex_iso3_enzyme [cytosol] <-> L-Threonine [periplasm] + fwd efficiency THRtex_iso3_enzyme [cytosol] | several | - | ompN | -
L-threonine transport via diffusion (extracellular to periplasm) (iso4) | L-Threonine [extracellular space] + rev efficiency THRtex_iso4_enzyme [cytosol] <-> L-Threonine [periplasm] + fwd efficiency THRtex_iso4_enzyme [cytosol] | several | - | ompC | -
Thymidine transport via diffusion (extracellular to periplasm) (iso1) | Thymidine [extracellular space] + rev efficiency THMDtex_iso1_enzyme [cytosol] <-> Thymidine [periplasm] + fwd efficiency THMDtex_iso1_enzyme [cytosol] | several | - | phoE | -
Thymidine transport via diffusion (extracellular to periplasm) (iso2) | Thymidine [extracellular space] + rev efficiency THMDtex_iso2_enzyme [cytosol] <-> Thymidine [periplasm] + fwd efficiency THMDtex_iso2_enzyme [cytosol] | several | - | ompF | -
Thymidine transport via diffusion (extracellular to periplasm) (iso3) | Thymidine [extracellular space] + rev efficiency THMDtex_iso3_enzyme [cytosol] <-> Thymidine [periplasm] + fwd efficiency THMDtex_iso3_enzyme [cytosol] | several | - | ompN | -
Thymidine transport via diffusion (extracellular to periplasm) (iso4) | Thymidine [extracellular space] + rev efficiency THMDtex_iso4_enzyme [cytosol] <-> Thymidine [periplasm] + fwd efficiency THMDtex_iso4_enzyme [cytosol] | several | - | ompC | -
Citrate transport via diffusion (extracellular to periplasm) (iso1) | Citrate [extracellular space] + rev efficiency CITtex_iso1_enzyme [cytosol] <-> Citrate [periplasm] + fwd efficiency CITtex_iso1_enzyme [cytosol] | several | - | phoE | -
Citrate transport via diffusion (extracellular to periplasm) (iso2) | Citrate [extracellular space] + rev efficiency CITtex_iso2_enzyme [cytosol] <-> Citrate [periplasm] + fwd efficiency CITtex_iso2_enzyme [cytosol] | several | - | ompF | -
Citrate transport via diffusion (extracellular to periplasm) (iso3) | Citrate [extracellular space] + rev efficiency CITtex_iso3_enzyme [cytosol] <-> Citrate [periplasm] + fwd efficiency CITtex_iso3_enzyme [cytosol] | several | - | ompN | -
Citrate transport via diffusion (extracellular to periplasm) (iso4) | Citrate [extracellular space] + rev efficiency CITtex_iso4_enzyme [cytosol] <-> Citrate [periplasm] + fwd efficiency CITtex_iso4_enzyme [cytosol] | several | - | ompC | -
N-Acetyl-D-glucosamine transport via diffusion (extracellular to periplasm) (iso1) | N-Acetyl-D-glucosamine [extracellular space] + rev efficiency ACGAtex_iso1_enzyme [cytosol] <-> N-Acetyl-D-glucosamine [periplasm] + fwd efficiency ACGAtex_iso1_enzyme [cytosol] | several | - | phoE | -
N-Acetyl-D-glucosamine transport via diffusion (extracellular to periplasm) (iso2) | N-Acetyl-D-glucosamine [extracellular space] + rev efficiency ACGAtex_iso2_enzyme [cytosol] <-> N-Acetyl-D-glucosamine [periplasm] + fwd efficiency ACGAtex_iso2_enzyme [cytosol] | several | - | ompF | -
N-Acetyl-D-glucosamine transport via diffusion (extracellular to periplasm) (iso3) | N-Acetyl-D-glucosamine [extracellular space] + rev efficiency ACGAtex_iso3_enzyme [cytosol] <-> N-Acetyl-D-glucosamine [periplasm] + fwd efficiency ACGAtex_iso3_enzyme [cytosol] | several | - | ompN | -
N-Acetyl-D-glucosamine transport via diffusion (extracellular to periplasm) (iso4) | N-Acetyl-D-glucosamine [extracellular space] + rev efficiency ACGAtex_iso4_enzyme [cytosol] <-> N-Acetyl-D-glucosamine [periplasm] + fwd efficiency ACGAtex_iso4_enzyme [cytosol] | several | - | ompC | -
D-methionine transport via diffusion (extracellular to periplasm) (iso1) | D-Methionine [extracellular space] + rev efficiency METDtex_iso1_enzyme [cytosol] <-> D-Methionine [periplasm] + fwd efficiency METDtex_iso1_enzyme [cytosol] | several | - | phoE | -
D-methionine transport via diffusion (extracellular to periplasm) (iso2) | D-Methionine [extracellular space] + rev efficiency METDtex_iso2_enzyme [cytosol] <-> D-Methionine [periplasm] + fwd efficiency METDtex_iso2_enzyme [cytosol] | several | - | ompF | -
D-methionine transport via diffusion (extracellular to periplasm) (iso3) | D-Methionine [extracellular space] + rev efficiency METDtex_iso3_enzyme [cytosol] <-> D-Methionine [periplasm] + fwd efficiency METDtex_iso3_enzyme [cytosol] | several | - | ompN | -
D-methionine transport via diffusion (extracellular to periplasm) (iso4) | D-Methionine [extracellular space] + rev efficiency METDtex_iso4_enzyme [cytosol] <-> D-Methionine [periplasm] + fwd efficiency METDtex_iso4_enzyme [cytosol] | several | - | ompC | -
L-methionine transport via diffusion (extracellular to periplasm) (iso1) | L-Methionine [extracellular space] + rev efficiency METtex_iso1_enzyme [cytosol] <-> L-Methionine [periplasm] + fwd efficiency METtex_iso1_enzyme [cytosol] | several | - | phoE | -